Transport [erm, lp] in Saccharomyces cerevisiae S288C
Subsystem of The Consensus Genome-Scale Metabolic Model of Yeast (hongzhonglu/digital_cell_course), a genome-scale metabolic model of Saccharomyces cerevisiae S288C. It holds 78 reactions.

1. laurate transport, ER membrane-lipid particle (r_3681)
   laurate [endoplasmic reticulum membrane] <=> laurate [lipid particle]

2. myristate transport, ER membrane-lipid particle (r_3682)
   myristate [endoplasmic reticulum membrane] <=> myristate [lipid particle]

3. lignoceric acid transport, ER membrane-lipid particle (r_3683)
   lignoceric acid [endoplasmic reticulum membrane] <=> lignoceric acid [lipid particle]

4. cerotic acid transport, ER membrane-lipid particle (r_3684)
   cerotic acid [endoplasmic reticulum membrane] <=> cerotic acid [lipid particle]

5. TAG (1-16:0, 2-16:1, 3-16:0) transport, ER membrane-lipid particle (r_3685)
   triglyceride (1-16:0, 2-16:1, 3-16:0) [endoplasmic reticulum membrane] <=> triglyceride (1-16:0, 2-16:1, 3-16:0) [lipid particle]

6. TAG (1-16:0, 2-16:1, 3-16:1) transport, ER membrane-lipid particle (r_3686)
   triglyceride (1-16:0, 2-16:1, 3-16:1) [endoplasmic reticulum membrane] <=> triglyceride (1-16:0, 2-16:1, 3-16:1) [lipid particle]

7. TAG (1-16:0, 2-16:1, 3-18:0) transport, ER membrane-lipid particle (r_3687)
   triglyceride (1-16:0, 2-16:1, 3-18:0) [endoplasmic reticulum membrane] <=> triglyceride (1-16:0, 2-16:1, 3-18:0) [lipid particle]

8. TAG (1-16:0, 2-16:1, 3-18:1) transport, ER membrane-lipid particle (r_3688)
   triglyceride (1-16:0, 2-16:1, 3-18:1) [endoplasmic reticulum membrane] <=> triglyceride (1-16:0, 2-16:1, 3-18:1) [lipid particle]

9. TAG (1-16:1, 2-16:1, 3-16:0) transport, ER membrane-lipid particle (r_3689)
   triglyceride (1-16:1, 2-16:1, 3-16:0) [endoplasmic reticulum membrane] <=> triglyceride (1-16:1, 2-16:1, 3-16:0) [lipid particle]

10. TAG (1-16:1, 2-16:1, 3-16:1) transport, ER membrane-lipid particle (r_3690)
   triglyceride (1-16:1, 2-16:1, 3-16:1) [endoplasmic reticulum membrane] <=> triglyceride (1-16:1, 2-16:1, 3-16:1) [lipid particle]

11. TAG (1-16:1, 2-16:1, 3-18:0) transport, ER membrane-lipid particle (r_3691)
   triglyceride (1-16:1, 2-16:1, 3-18:0) [endoplasmic reticulum membrane] <=> triglyceride (1-16:1, 2-16:1, 3-18:0) [lipid particle]

12. TAG (1-16:1, 2-16:1, 3-18:1) transport, ER membrane-lipid particle (r_3692)
   triglyceride (1-16:1, 2-16:1, 3-18:1) [endoplasmic reticulum membrane] <=> triglyceride (1-16:1, 2-16:1, 3-18:1) [lipid particle]

13. TAG (1-18:0, 2-16:1, 3-16:0) transport, ER membrane-lipid particle (r_3693)
   triglyceride (1-18:0, 2-16:1, 3-16:0) [endoplasmic reticulum membrane] <=> triglyceride (1-18:0, 2-16:1, 3-16:0) [lipid particle]

14. TAG (1-18:0, 2-16:1, 3-16:1) transport, ER membrane-lipid particle (r_3694)
   triglyceride (1-18:0, 2-16:1, 3-16:1) [endoplasmic reticulum membrane] <=> triglyceride (1-18:0, 2-16:1, 3-16:1) [lipid particle]

15. TAG (1-18:0, 2-16:1, 3-18:0) transport, ER membrane-lipid particle (r_3695)
   triglyceride (1-18:0, 2-16:1, 3-18:0) [endoplasmic reticulum membrane] <=> triglyceride (1-18:0, 2-16:1, 3-18:0) [lipid particle]

16. TAG (1-18:0, 2-16:1, 3-18:1) transport, ER membrane-lipid particle (r_3696)
   triglyceride (1-18:0, 2-16:1, 3-18:1) [endoplasmic reticulum membrane] <=> triglyceride (1-18:0, 2-16:1, 3-18:1) [lipid particle]

17. TAG (1-18:1, 2-16:1, 3-16:0) transport, ER membrane-lipid particle (r_3697)
   triglyceride (1-18:1, 2-16:1, 3-16:0) [endoplasmic reticulum membrane] <=> triglyceride (1-18:1, 2-16:1, 3-16:0) [lipid particle]

18. TAG (1-18:1, 2-16:1, 3-16:1) transport, ER membrane-lipid particle (r_3698)
   triglyceride (1-18:1, 2-16:1, 3-16:1) [endoplasmic reticulum membrane] <=> triglyceride (1-18:1, 2-16:1, 3-16:1) [lipid particle]

19. TAG (1-18:1, 2-16:1, 3-18:0) transport, ER membrane-lipid particle (r_3699)
   triglyceride (1-18:1, 2-16:1, 3-18:0) [endoplasmic reticulum membrane] <=> triglyceride (1-18:1, 2-16:1, 3-18:0) [lipid particle]

20. TAG (1-18:1, 2-16:1, 3-18:1) transport, ER membrane-lipid particle (r_3700)
   triglyceride (1-18:1, 2-16:1, 3-18:1) [endoplasmic reticulum membrane] <=> triglyceride (1-18:1, 2-16:1, 3-18:1) [lipid particle]

21. TAG (1-16:0, 2-18:1, 3-16:0) transport, ER membrane-lipid particle (r_3701)
   triglyceride (1-16:0, 2-18:1, 3-16:0) [endoplasmic reticulum membrane] <=> triglyceride (1-16:0, 2-18:1, 3-16:0) [lipid particle]

22. TAG (1-16:0, 2-18:1, 3-16:1) transport, ER membrane-lipid particle (r_3702)
   triglyceride (1-16:0, 2-18:1, 3-16:1) [endoplasmic reticulum membrane] <=> triglyceride (1-16:0, 2-18:1, 3-16:1) [lipid particle]

23. TAG (1-16:0, 2-18:1, 3-18:0) transport, ER membrane-lipid particle (r_3703)
   triglyceride (1-16:0, 2-18:1, 3-18:0) [endoplasmic reticulum membrane] <=> triglyceride (1-16:0, 2-18:1, 3-18:0) [lipid particle]

24. TAG (1-16:0, 2-18:1, 3-18:1) transport, ER membrane-lipid particle (r_3704)
   triglyceride (1-16:0, 2-18:1, 3-18:1) [endoplasmic reticulum membrane] <=> triglyceride (1-16:0, 2-18:1, 3-18:1) [lipid particle]

25. TAG (1-16:1, 2-18:1, 3-16:0) transport, ER membrane-lipid particle (r_3705)
   triglyceride (1-16:1, 2-18:1, 3-16:0) [endoplasmic reticulum membrane] <=> triglyceride (1-16:1, 2-18:1, 3-16:0) [lipid particle]

26. TAG (1-16:1, 2-18:1, 3-16:1) transport, ER membrane-lipid particle (r_3706)
   triglyceride (1-16:1, 2-18:1, 3-16:1) [endoplasmic reticulum membrane] <=> triglyceride (1-16:1, 2-18:1, 3-16:1) [lipid particle]

27. TAG (1-16:1, 2-18:1, 3-18:0) transport, ER membrane-lipid particle (r_3707)
   triglyceride (1-16:1, 2-18:1, 3-18:0) [endoplasmic reticulum membrane] <=> triglyceride (1-16:1, 2-18:1, 3-18:0) [lipid particle]

28. TAG (1-16:1, 2-18:1, 3-18:1) transport, ER membrane-lipid particle (r_3708)
   triglyceride (1-16:1, 2-18:1, 3-18:1) [endoplasmic reticulum membrane] <=> triglyceride (1-16:1, 2-18:1, 3-18:1) [lipid particle]

29. TAG (1-18:0, 2-18:1, 3-16:0) transport, ER membrane-lipid particle (r_3709)
   triglyceride (1-18:0, 2-18:1, 3-16:0) [endoplasmic reticulum membrane] <=> triglyceride (1-18:0, 2-18:1, 3-16:0) [lipid particle]

30. TAG (1-18:0, 2-18:1, 3-16:1) transport, ER membrane-lipid particle (r_3710)
   triglyceride (1-18:0, 2-18:1, 3-16:1) [endoplasmic reticulum membrane] <=> triglyceride (1-18:0, 2-18:1, 3-16:1) [lipid particle]

31. TAG (1-18:0, 2-18:1, 3-18:0) transport, ER membrane-lipid particle (r_3711)
   triglyceride (1-18:0, 2-18:1, 3-18:0) [endoplasmic reticulum membrane] <=> triglyceride (1-18:0, 2-18:1, 3-18:0) [lipid particle]

32. TAG (1-18:0, 2-18:1, 3-18:1) transport, ER membrane-lipid particle (r_3712)
   triglyceride (1-18:0, 2-18:1, 3-18:1) [endoplasmic reticulum membrane] <=> triglyceride (1-18:0, 2-18:1, 3-18:1) [lipid particle]

33. TAG (1-18:1, 2-18:1, 3-16:0) transport, ER membrane-lipid particle (r_3713)
   triglyceride (1-18:1, 2-18:1, 3-16:0) [endoplasmic reticulum membrane] <=> triglyceride (1-18:1, 2-18:1, 3-16:0) [lipid particle]

34. TAG (1-18:1, 2-18:1, 3-16:1) transport, ER membrane-lipid particle (r_3714)
   triglyceride (1-18:1, 2-18:1, 3-16:1) [endoplasmic reticulum membrane] <=> triglyceride (1-18:1, 2-18:1, 3-16:1) [lipid particle]

35. TAG (1-18:1, 2-18:1, 3-18:0) transport, ER membrane-lipid particle (r_3715)
   triglyceride (1-18:1, 2-18:1, 3-18:0) [endoplasmic reticulum membrane] <=> triglyceride (1-18:1, 2-18:1, 3-18:0) [lipid particle]

36. TAG (1-18:1, 2-18:1, 3-18:1) transport, ER membrane-lipid particle (r_3716)
   triglyceride (1-18:1, 2-18:1, 3-18:1) [endoplasmic reticulum membrane] <=> triglyceride (1-18:1, 2-18:1, 3-18:1) [lipid particle]

37. episterol transport, ER membrane-lipid particle (r_3717)
   episterol [endoplasmic reticulum membrane] <=> episterol [lipid particle]

38. fecosterol transport, ER membrane-lipid particle (r_3718)
   fecosterol [endoplasmic reticulum membrane] <=> fecosterol [lipid particle]

39. lanosterol transport, ER membrane-lipid particle (r_3719)
   lanosterol [endoplasmic reticulum membrane] <=> lanosterol [lipid particle]

40. zymosterol transport, ER membrane-lipid particle (r_3720)
   zymosterol [endoplasmic reticulum membrane] <=> zymosterol [lipid particle]

41. ergosteryl palmitoleate transport, ER membrane-lipid particle (r_3721)
   ergosteryl palmitoleate [endoplasmic reticulum membrane] <=> ergosteryl palmitoleate [lipid particle]

42. ergosteryl oleate transport, ER membrane-lipid particle (r_3722)
   ergosteryl oleate [endoplasmic reticulum membrane] <=> ergosteryl oleate [lipid particle]

43. episteryl palmitoleate transport, ER membrane-lipid particle (r_3723)
   episteryl palmitoleate [endoplasmic reticulum membrane] <=> episteryl palmitoleate [lipid particle]

44. episteryl oleate transport, ER membrane-lipid particle (r_3724)
   episteryl oleate [endoplasmic reticulum membrane] <=> episteryl oleate [lipid particle]

45. fecosteryl palmitoleate transport, ER membrane-lipid particle (r_3725)
   fecosteryl palmitoleate [endoplasmic reticulum membrane] <=> fecosteryl palmitoleate [lipid particle]

46. fecosteryl oleate transport, ER membrane-lipid particle (r_3726)
   fecosteryl oleate [endoplasmic reticulum membrane] <=> fecosteryl oleate [lipid particle]

47. lanosteryl palmitoleate transport, ER membrane-lipid particle (r_3727)
   lanosteryl palmitoleate [endoplasmic reticulum membrane] <=> lanosteryl palmitoleate [lipid particle]

48. lanosteryl oleate transport, ER membrane-lipid particle (r_3728)
   lanosteryl oleate [endoplasmic reticulum membrane] <=> lanosteryl oleate [lipid particle]

49. zymosteryl palmitoleate transport, ER membrane-lipid particle (r_3729)
   zymosteryl palmitoleate [endoplasmic reticulum membrane] <=> zymosteryl palmitoleate [lipid particle]

50. zymosteryl oleate transport, ER membrane-lipid particle (r_3730)
   zymosteryl oleate [endoplasmic reticulum membrane] <=> zymosteryl oleate [lipid particle]

51. phosphatidylcholine (1-16:0, 2-16:1) transport, ER membrane-lipid particle (r_3731)
   phosphatidylcholine (1-16:0, 2-16:1) [endoplasmic reticulum membrane] <=> phosphatidylcholine (1-16:0, 2-16:1) [lipid particle]

52. phosphatidylcholine (1-16:1, 2-16:1) transport, ER membrane-lipid particle (r_3732)
   phosphatidylcholine (1-16:1, 2-16:1) [endoplasmic reticulum membrane] <=> phosphatidylcholine (1-16:1, 2-16:1) [lipid particle]

53. phosphatidylcholine (1-18:0, 2-16:1) transport, ER membrane-lipid particle (r_3733)
   phosphatidylcholine (1-18:0, 2-16:1) [endoplasmic reticulum membrane] <=> phosphatidylcholine (1-18:0, 2-16:1) [lipid particle]

54. phosphatidylcholine (1-18:1, 2-16:1) transport, ER membrane-lipid particle (r_3734)
   phosphatidylcholine (1-18:1, 2-16:1) [endoplasmic reticulum membrane] <=> phosphatidylcholine (1-18:1, 2-16:1) [lipid particle]

55. phosphatidylcholine (1-16:0, 2-18:1) transport, ER membrane-lipid particle (r_3735)
   phosphatidylcholine (1-16:0, 2-18:1) [endoplasmic reticulum membrane] <=> phosphatidylcholine (1-16:0, 2-18:1) [lipid particle]

56. phosphatidylcholine (1-16:1, 2-18:1) transport, ER membrane-lipid particle (r_3736)
   phosphatidylcholine (1-16:1, 2-18:1) [endoplasmic reticulum membrane] <=> phosphatidylcholine (1-16:1, 2-18:1) [lipid particle]

57. phosphatidylcholine (1-18:0, 2-18:1) transport, ER membrane-lipid particle (r_3737)
   phosphatidylcholine (1-18:0, 2-18:1) [endoplasmic reticulum membrane] <=> phosphatidylcholine (1-18:0, 2-18:1) [lipid particle]

58. phosphatidylcholine (1-18:1, 2-18:1) transport, ER membrane-lipid particle (r_3738)
   phosphatidylcholine (1-18:1, 2-18:1) [endoplasmic reticulum membrane] <=> phosphatidylcholine (1-18:1, 2-18:1) [lipid particle]

59. phosphatidylethanolamine (1-16:0, 2-16:1) transport, ER membrane-lipid particle (r_3739)
   phosphatidylethanolamine (1-16:0, 2-16:1) [endoplasmic reticulum membrane] <=> phosphatidylethanolamine (1-16:0, 2-16:1) [lipid particle]

60. phosphatidylethanolamine (1-16:1, 2-16:1) transport, ER membrane-lipid particle (r_3740)
   phosphatidylethanolamine (1-16:1, 2-16:1) [endoplasmic reticulum membrane] <=> phosphatidylethanolamine (1-16:1, 2-16:1) [lipid particle]

61. phosphatidylethanolamine (1-18:0, 2-16:1) transport, ER membrane-lipid particle (r_3741)
   phosphatidylethanolamine (1-18:0, 2-16:1) [endoplasmic reticulum membrane] <=> phosphatidylethanolamine (1-18:0, 2-16:1) [lipid particle]

62. phosphatidylethanolamine (1-18:1, 2-16:1) transport, ER membrane-lipid particle (r_3742)
   phosphatidylethanolamine (1-18:1, 2-16:1) [endoplasmic reticulum membrane] <=> phosphatidylethanolamine (1-18:1, 2-16:1) [lipid particle]

63. phosphatidylethanolamine (1-16:0, 2-18:1) transport, ER membrane-lipid particle (r_3743)
   phosphatidylethanolamine (1-16:0, 2-18:1) [endoplasmic reticulum membrane] <=> phosphatidylethanolamine (1-16:0, 2-18:1) [lipid particle]

64. phosphatidylethanolamine (1-16:1, 2-18:1) transport, ER membrane-lipid particle (r_3744)
   phosphatidylethanolamine (1-16:1, 2-18:1) [endoplasmic reticulum membrane] <=> phosphatidylethanolamine (1-16:1, 2-18:1) [lipid particle]

65. phosphatidylethanolamine (1-18:0, 2-18:1) transport, ER membrane-lipid particle (r_3745)
   phosphatidylethanolamine (1-18:0, 2-18:1) [endoplasmic reticulum membrane] <=> phosphatidylethanolamine (1-18:0, 2-18:1) [lipid particle]

66. phosphatidylethanolamine (1-18:1, 2-18:1) transport, ER membrane-lipid particle (r_3746)
   phosphatidylethanolamine (1-18:1, 2-18:1) [endoplasmic reticulum membrane] <=> phosphatidylethanolamine (1-18:1, 2-18:1) [lipid particle]

67. 1-acylglycerophosphocholine (16:0) transport, ER membrane-lipid particle (r_3747)
   1-acylglycerophosphocholine (16:0) [endoplasmic reticulum membrane] <=> 1-acylglycerophosphocholine (16:0) [lipid particle]

68. 1-acylglycerophosphocholine (16:1) transport, ER membrane-lipid particle (r_3748)
   1-acylglycerophosphocholine (16:1) [endoplasmic reticulum membrane] <=> 1-acylglycerophosphocholine (16:1) [lipid particle]

69. 1-acylglycerophosphocholine (18:0) transport, ER membrane-lipid particle (r_3749)
   1-acylglycerophosphocholine (18:0) [endoplasmic reticulum membrane] <=> 1-acylglycerophosphocholine (18:0) [lipid particle]

70. 1-acylglycerophosphocholine (18:1) transport, ER membrane-lipid particle (r_3750)
   1-acylglycerophosphocholine (18:1) [endoplasmic reticulum membrane] <=> 1-acylglycerophosphocholine (18:1) [lipid particle]

71. 1-acylglycerophosphoethanolamine (16:0) transport, ER membrane-lipid particle (r_3751)
   1-acylglycerophosphoethanolamine (16:0) [endoplasmic reticulum membrane] <=> 1-acylglycerophosphoethanolamine (16:0) [lipid particle]

72. 1-acylglycerophosphoethanolamine (16:1) transport, ER membrane-lipid particle (r_3752)
   1-acylglycerophosphoethanolamine (16:1) [endoplasmic reticulum membrane] <=> 1-acylglycerophosphoethanolamine (16:1) [lipid particle]

73. 1-acylglycerophosphoethanolamine (18:0) transport, ER membrane-lipid particle (r_3753)
   1-acylglycerophosphoethanolamine (18:0) [endoplasmic reticulum membrane] <=> 1-acylglycerophosphoethanolamine (18:0) [lipid particle]

74. 1-acylglycerophosphoethanolamine (18:1) transport, ER membrane-lipid particle (r_3754)
   1-acylglycerophosphoethanolamine (18:1) [endoplasmic reticulum membrane] <=> 1-acylglycerophosphoethanolamine (18:1) [lipid particle]

75. phosphatidate (1-16:0, 2-18:1) transport, lipid particle-ER membrane (r_3755)
   phosphatidate (1-16:0, 2-18:1) [lipid particle] <=> phosphatidate (1-16:0, 2-18:1) [endoplasmic reticulum membrane]

76. phosphatidate (1-16:1, 2-18:1) transport, lipid particle-ER membrane (r_3756)
   phosphatidate (1-16:1, 2-18:1) [lipid particle] <=> phosphatidate (1-16:1, 2-18:1) [endoplasmic reticulum membrane]

77. phosphatidate (1-18:0, 2-18:1) transport, lipid particle-ER membrane (r_3757)
   phosphatidate (1-18:0, 2-18:1) [lipid particle] <=> phosphatidate (1-18:0, 2-18:1) [endoplasmic reticulum membrane]

78. phosphatidate (1-18:1, 2-18:1) transport, lipid particle-ER membrane (r_3758)
   phosphatidate (1-18:1, 2-18:1) [lipid particle] <=> phosphatidate (1-18:1, 2-18:1) [endoplasmic reticulum membrane]